Heme Degradation in Homo sapiens
Subsystem of Homo sapiens (matthiaskoenig/sbmlutils), a genome-scale metabolic model of Homo sapiens. It holds 3 reactions and 5 genes.

1. Heme oxygenase 1, EC 1.14.99.3
   5 H+ + 3 NADPH + 3 O2 + Protoheme => Biliverdin + Carbon monoxide + Fe2+ + 3 H2O + 3 NADP+  (cytosol)
   Genes: Hmox2_AT1 or Hmox1_AT1

2. Nad(p)h biliverdin reductase, EC 1.3.1.24
   Biliverdin + H+ + NADPH => Bilirubin + NADP+  (cytosol)
   Genes: Blvra_AT1

3. Bilirubin UDP-glucuronosyltransferase, EC 2.4.1.17
   Bilirubin + 2 H+ + UDP-D-glucuronate => Bilglcur c + UDP  (cytosol)
   Genes: Ugt1A1_AT1 or Ugt1A4_AT1

Genes: Ugt1A1_AT1, Ugt1A4_AT1, Blvra_AT1, Hmox2_AT1, Hmox1_AT1